Cardiolipin Biosynthesis CL(a-13:0/a-17:0/i-21:0/i-24:0) (SMP0044574, PW045478)

Organism: Homo sapiens
Category: Disease

Summary
Cardiolipin (CL) is an important component of the inner mitochondrial membrane where it constitutes about 20% of the total lipid composition. It is essential for the optimal function of numerous enzymes that are involved in mitochondrial energy metabolism. (Wikipedia) Cardiolipin biosynthesis occurs mainly in the mitochondria, but there also exists an alternative synthesis route for CDP-diacylglycerol that takes place in the endoplasmic reticulum. This second route may supplement this pathway. All membrane-localized enzymes are coloured dark green in the image. First, dihydroxyacetone phosphate (or glycerone phosphate) from glycolysis is used by the cytosolic enzyme glycerol-3-phosphate dehydrogenase [NAD(+)] to synthesize sn-glycerol 3-phosphate. Second, the mitochondrial outer membrane enzyme glycerol-3-phosphate acyltransferase esterifies an acyl-group to the sn-1 position of sn-glycerol 3-phosphate to form 1-acyl-sn-glycerol 3-phosphate (lysophosphatidic acid or LPA). Third, the enzyme 1-acyl-sn-glycerol-3-phosphate acyltransferase converts LPA into phosphatidic acid (PA or 1,2-diacyl-sn-glycerol 3-phosphate) by esterifying an acyl-group to the sn-2 position of the glycerol backbone. PA is then transferred to the inner mitochondrial membrane to continue cardiolipin synthesis. Fourth, magnesium-dependent phosphatidate cytidylyltransferase catalyzes the conversion of PA into CDP-diacylglycerol. Fifth, CDP-diacylglycerol--glycerol-3-phosphate 3-phosphatidyltransferase synthesizes phosphatidylglycerophosphate (PGP). Sixth, phosphatidylglycerophosphatase and protein-tyrosine phosphatase dephosphorylates PGP to form phosphatidylglycerol (PG). Last, cardiolipin synthase catalyzes the synthesis of cardiolipin by transferring a phosphatidyl group from a second CDP-diacylglycerol to PG. It requires a divalent metal cation cofactor. Newly synthesized cardiolipins undergo remodeling, a process carried out by the enzyme tafazzin. A mutated tafazzin gene disrupts this post-synthetic remodeling and causes Barth syndrome (BTHS), an X-linked human disease (PMID: 16973164). BTHS patients seem to lack acyl specificity and consequently, many potential cardiolipin species can exist (PMID: 16226238).

Steps
1. NADH + Dihydroxyacetone phosphate + Hydrogen Ion => NAD + Glycerol 3-phosphate; catalysed by Glycerol-3-phosphate dehydrogenase [NAD(+)], cytoplasmic (GPD1)
2. Anteisotridecanoyl-CoA + Glycerol 3-phosphate => Coenzyme A + LPA(a-13:0/0:0); catalysed by Glycerol-3-phosphate acyltransferase 1, mitochondrial (GPAM)
3. Anteisoheptadecanoyl-CoA + LPA(a-13:0/0:0) => Coenzyme A + PA(a-13:0/a-17:0); catalysed by 1-acyl-sn-glycerol-3-phosphate acyltransferase epsilon (AGPAT5)
4. Cytidine triphosphate + PA(a-13:0/a-17:0) => CDP-DG(a-13:0/a-17:0) + Pyrophosphate; catalysed by Phosphatidate cytidylyltransferase 2 (CDS2); EC 2.7.7.41
5. CDP-DG(a-13:0/a-17:0) + Glycerol 3-phosphate => Cytidine monophosphate + PGP(a-13:0/a-17:0); catalysed by CDP-diacylglycerol--glycerol-3-phosphate 3-phosphatidyltransferase, mitochondrial (PGS1); EC 2.7.8.5
6. Water + PGP(a-13:0/a-17:0) => PG(a-13:0/a-17:0) + Phosphate; catalysed by Phosphatidylglycerophosphatase and protein-tyrosine phosphatase 1 (PTPMT1)
7. CDP-DG(i-21:0/i-24:0) + PG(a-13:0/a-17:0) => Cytidine monophosphate + CL(a-13:0/a-17:0/i-21:0/i-24:0); catalysed by Cardiolipin synthase (CRLS1)

Linked pathways
Glycolysis via Dihydroxyacetone phosphate

Proteins
Phosphatidate cytidylyltransferase 2 (CDS2, O95674); Cardiolipin synthase (CRLS1, Q9UJA2); CDP-diacylglycerol--glycerol-3-phosphate 3-phosphatidyltransferase, mitochondrial (PGS1, Q32NB8); Glycerol-3-phosphate acyltransferase 1, mitochondrial (GPAM, Q9HCL2); Glycerol-3-phosphate dehydrogenase [NAD(+)], cytoplasmic (GPD1, P21695); Phosphatidylglycerophosphatase and protein-tyrosine phosphatase 1 (PTPMT1, Q8WUK0); 1-acyl-sn-glycerol-3-phosphate acyltransferase epsilon (AGPAT5, Q9NUQ2)

Metabolites
Anteisoheptadecanoyl-CoA; Anteisotridecanoyl-CoA; CDP-DG(a-13:0/a-17:0); CDP-DG(i-21:0/i-24:0); CL(a-13:0/a-17:0/i-21:0/i-24:0); Coenzyme A; Cytidine monophosphate; Cytidine triphosphate; Dihydroxyacetone phosphate; Glycerol 3-phosphate; Hydrogen Ion; LPA(a-13:0/0:0); NAD; NADH; PA(a-13:0/a-17:0); PG(a-13:0/a-17:0); PGP(a-13:0/a-17:0); Phosphate; Pyrophosphate; Water

References
PMID 16678169, PMID 21173190, PMID 22409430, PMID 18238778, PMID 16460752, PMID 24549054, PMID 7772607, PMID 14702039, PMID 17974005